One subsystem of AGORA2 Christensenellaceae nov ERR1022455, a genome-scale metabolic model of Christensenellaceae nov ERR1022455, version 2.01: 8 reactions and 16 genes.

1. D-Fructose 1-Phosphate D-Glyceraldehyde-3-Phosphate-Lyase, EC 4.1.2.13
   D-Fructose 1-phosphate <-> Dihydroxyacetone phosphate + D-Glyceraldehyde  (cytosol)
   Genes: ERR1022455.contigs.RAST.CDS.623 or ERR1022455.contigs.RAST.CDS.355 or ERR1022455.contigs.RAST.CDS.687 or ERR1022455.contigs.RAST.CDS.716 or ERR1022455.contigs.RAST.CDS.1903 or ERR1022455.contigs.RAST.CDS.2204

2. Alpha-galactosidase (EC 3.2.1.22)
   H2O + mannotriose (beta-1,4) <-> D-Galactose + Melibiose  (cytosol)
   Genes: ERR1022455.contigs.RAST.CDS.241

3. Phosphomannomutase, EC 5.4.2.8
   D-Mannose 1-phosphate <-> D-Mannose 6-phosphate  (cytosol)
   Genes: ERR1022455.contigs.RAST.CDS.517

4. Mannose-6-Phosphate Isomerase, EC 5.3.1.8
   D-Mannose 6-phosphate <-> D-Fructose 6-phosphate  (cytosol)
   Genes: ERR1022455.contigs.RAST.CDS.1958

5. L-rhamnose isomerase, EC 5.3.1.14
   L-Rhamnose <-> L-Rhamnulose  (cytosol)
   Genes: ERR1022455.contigs.RAST.CDS.2269

6. rhamnulokinase, EC 2.7.1.5
   ATP + L-Rhamnulose -> ADP + H+ + L-Rhamnulose 1-phosphate  (cytosol)
   Genes: ERR1022455.contigs.RAST.CDS.2271

7. D-Sorbitol Dehydrogenase (D-Fructose Producing), EC 1.1.1.14, 1.1.1.15
   NAD+ + D-glucitol -> D-Fructose + H+ + NADH  (cytosol)
   Genes: ERR1022455.contigs.RAST.CDS.2465 or ERR1022455.contigs.RAST.CDS.2050 or ERR1022455.contigs.RAST.CDS.79 or ERR1022455.contigs.RAST.CDS.17

8. Hexokinase (D-Fructose:ATP), EC 2.7.1.1, 2.7.1.4
   ATP + D-Fructose -> ADP + D-Fructose 6-phosphate + H+  (cytosol)
   Genes: ERR1022455.contigs.RAST.CDS.2057

Genes: ERR1022455.contigs.RAST.CDS.623, ERR1022455.contigs.RAST.CDS.355, ERR1022455.contigs.RAST.CDS.687, ERR1022455.contigs.RAST.CDS.716, ERR1022455.contigs.RAST.CDS.1903, ERR1022455.contigs.RAST.CDS.2204, ERR1022455.contigs.RAST.CDS.2057, ERR1022455.contigs.RAST.CDS.1958, ERR1022455.contigs.RAST.CDS.241, ERR1022455.contigs.RAST.CDS.517, ERR1022455.contigs.RAST.CDS.2269, ERR1022455.contigs.RAST.CDS.2271, ERR1022455.contigs.RAST.CDS.2465, ERR1022455.contigs.RAST.CDS.2050, ERR1022455.contigs.RAST.CDS.79, ERR1022455.contigs.RAST.CDS.17

Subsystem: Fructose and mannose metabolism